Pentose phosphate pathway - Lactococcus lactis subsp. lactis CV56
KEGG pathway llt00030
Organism: Lactococcus lactis subsp. lactis CV56 (Prokaryotes > Bacteria > Bacilli > Lactococcus)
The steps and any description are KEGG's general ones. This genome's genes are matched to them by orthology.
Class: Metabolism > Carbohydrate metabolism

Pentose phosphate pathway, oxidative phase, glucose-6P => ribulose-5P (module M00006, complete in this genome):
1. beta-D-Glucose 6-phosphate => D-Glucono-1,5-lactone 6-phosphate. beta-D-Glucose 6-phosphate + NADP+ <=> D-Glucono-1,5-lactone 6-phosphate + NADPH + H+ (R02736, EC 1.1.1.363, 1.1.1.49). Catalysed by glucose-6-phosphate 1-dehydrogenase: zwf (CVCAS_2265). Alternatively: beta-D-Glucose 6-phosphate + NAD+ <=> D-Glucono-1,5-lactone 6-phosphate + NADH + H+ (R10907, EC 1.1.1.363). Catalysed by glucose-6-phosphate 1-dehydrogenase: zwf.
2. D-Glucono-1,5-lactone 6-phosphate => 6-Phospho-D-gluconate. D-Glucono-1,5-lactone 6-phosphate + H2O <=> 6-Phospho-D-gluconate (R02035, EC 3.1.1.31). Catalysed by 6-phosphogluconolactonase: ywcC (CVCAS_2183).
3. 6-Phospho-D-gluconate => D-Ribulose 5-phosphate. 6-Phospho-D-gluconate + NADP+ <=> D-Ribulose 5-phosphate + CO2 + NADPH + H+ (R01528, EC 1.1.1.44). Catalysed by 6-phosphogluconate dehydrogenase: gnd (CVCAS_0531), gntZ (CVCAS_2213). Alternatively: 6-Phospho-D-gluconate + NAD+ <=> D-Ribulose 5-phosphate + CO2 + NADH + H+ (R10221, EC 1.1.1.343). Catalysed by 6-phosphogluconate dehydrogenase: gnd, gntZ.

Pentose phosphate pathway (Pentose phosphate cycle) (module M00004, partly present):
1. beta-D-Glucose 6-phosphate => D-Glucono-1,5-lactone 6-phosphate. Reaction R02736 (zwf), as in step 1 of module M00006. Alternatively: Reaction R10907 (zwf), as in step 1 of module M00006.
2. D-Glucono-1,5-lactone 6-phosphate => 6-Phospho-D-gluconate. Reaction R02035 (ywcC), as in step 2 of module M00006.
3. 6-Phospho-D-gluconate => D-Ribulose 5-phosphate. Reaction R01528 (gnd, gntZ), as in step 3 of module M00006. Alternatively: Reaction R10221 (gnd, gntZ), as in step 3 of module M00006.
4. D-Ribulose 5-phosphate <=> D-Xylulose 5-phosphate (R01529, EC 5.1.3.1). Catalysed by ribulose-phosphate 3-epimerase: rpe (CVCAS_1924).
5. From the product of step 3: D-Ribulose 5-phosphate <=> D-Ribose 5-phosphate. D-Ribose 5-phosphate <=> D-Ribulose 5-phosphate (R01056, EC 5.3.1.6). Catalysed by ribose 5-phosphate isomerase A: rpiA (CVCAS_2318).
6. D-Ribose 5-phosphate + D-Xylulose 5-phosphate <=> Sedoheptulose 7-phosphate + D-Glyceraldehyde 3-phosphate. Sedoheptulose 7-phosphate + D-Glyceraldehyde 3-phosphate <=> D-Ribose 5-phosphate + D-Xylulose 5-phosphate (R01641, EC 2.2.1.1). Catalysed by transketolase: tkt (CVCAS_1533).
7. Sedoheptulose 7-phosphate + D-Glyceraldehyde 3-phosphate <=> D-Erythrose 4-phosphate + D-Fructose 6-phosphate. Reaction R08575. No gene is listed for this step.
8. D-Erythrose 4-phosphate + D-Xylulose 5-phosphate <=> D-Fructose 6-phosphate + D-Glyceraldehyde 3-phosphate. D-Fructose 6-phosphate + D-Glyceraldehyde 3-phosphate <=> D-Erythrose 4-phosphate + D-Xylulose 5-phosphate (R01067, EC 2.2.1.1). Catalysed by transketolase: tkt.
9. D-Fructose 6-phosphate <=> alpha-D-Glucose 6-phosphate. alpha-D-Glucose 6-phosphate <=> D-Fructose 6-phosphate (R13199, EC 5.3.1.9). Catalysed by glucose-6-phosphate isomerase: pgi (CVCAS_2197).
10. alpha-D-Glucose 6-phosphate <=> beta-D-Glucose 6-phosphate (R02739, EC 5.3.1.9). Catalysed by glucose-6-phosphate isomerase: pgi.

Formaldehyde assimilation, ribulose monophosphate pathway (module M00345, partly present):
1. D-Ribulose 5-phosphate + Formaldehyde <=> D-arabino-Hex-3-ulose 6-phosphate. Reaction R05338. No gene is listed for this step.
2. D-arabino-Hex-3-ulose 6-phosphate <=> D-Fructose 6-phosphate. Reaction R05339. No gene is listed for this step.
3. D-Fructose 6-phosphate => D-Fructose 1,6-bisphosphate. ATP + D-Fructose 6-phosphate <=> ADP + D-Fructose 1,6-bisphosphate (R00756, EC 2.7.1.11). Catalysed by 6-phosphofructokinase 1: pfk (CVCAS_1301).
4. D-Fructose 1,6-bisphosphate <=> D-Glyceraldehyde 3-phosphate. D-Fructose 1,6-bisphosphate <=> Glycerone phosphate + D-Glyceraldehyde 3-phosphate (R01068, EC 4.1.2.13). Catalysed by fructose-bisphosphate aldolase, class II: fbaA (CVCAS_1908).

Further reactions:
- 2-Dehydro-3-deoxy-6-phospho-D-gluconate <=> D-Glyceraldehyde 3-phosphate + Pyruvate (R05605, EC 4.1.2.14). Catalysed by 2-dehydro-3-deoxyphosphogluconate aldolase / (4S)-4-hydroxy-2-oxoglutarate aldolase: kdgA (CVCAS_1534).
- D-Ribose 5-phosphate <=> 5-Phospho-alpha-D-ribose 1-diphosphate. ATP + D-Ribose 5-phosphate <=> AMP + 5-Phospho-alpha-D-ribose 1-diphosphate (R01049, EC 2.7.6.1). Catalysed by ribose-phosphate pyrophosphokinase: prsA1 (CVCAS_0778), prsB (CVCAS_1794).
- 2-Dehydro-3-deoxy-D-gluconate => 2-Dehydro-3-deoxy-6-phospho-D-gluconate. ATP + 2-Dehydro-3-deoxy-D-gluconate <=> ADP + 2-Dehydro-3-deoxy-6-phospho-D-gluconate (R01541, EC 2.7.1.45). Catalysed by 2-dehydro-3-deoxygluconokinase: kdgK (CVCAS_1535).
- D-Xylulose 5-phosphate => D-Glyceraldehyde 3-phosphate. D-Xylulose 5-phosphate + Orthophosphate <=> Acetyl phosphate + D-Glyceraldehyde 3-phosphate + H2O (R01621, EC 4.1.2.9). Catalysed by xylulose-5-phosphate/fructose-6-phosphate phosphoketolase: ptk (CVCAS_1407).
- D-Fructose 1,6-bisphosphate => D-Fructose 6-phosphate. D-Fructose 1,6-bisphosphate + H2O <=> D-Fructose 6-phosphate + Orthophosphate (R00762, EC 3.1.3.11). Catalysed by fructose-1,6-bisphosphatase III: fbp (CVCAS_0238).
- alpha-D-Glucose 6-phosphate <=> beta-D-Fructose 6-phosphate (R02740, EC 5.3.1.9). Catalysed by glucose-6-phosphate isomerase: pgi.
- D-Gluconic acid => 6-Phospho-D-gluconate. ATP + D-Gluconic acid <=> ADP + 6-Phospho-D-gluconate (R01737, EC 2.7.1.12). Catalysed by gluconokinase: gntK (CVCAS_2212).
- D-Ribose <=> D-Ribose 5-phosphate. ATP + D-Ribose <=> ADP + D-Ribose 5-phosphate (R01051, EC 2.7.1.15). Catalysed by ribokinase: rbsK (CVCAS_1548).
- alpha-D-Ribose 1-phosphate <=> D-Ribose 5-phosphate (R01057, EC 5.4.2.7). Catalysed by phosphopentomutase: deoB (CVCAS_0894).
- 2-Deoxy-D-ribose 1-phosphate <=> 2-Deoxy-D-ribose 5-phosphate (R02749, EC 5.4.2.7). Catalysed by phosphopentomutase: deoB.
- 2-Deoxy-D-ribose 5-phosphate <=> D-Glyceraldehyde 3-phosphate. 2-Deoxy-D-ribose 5-phosphate <=> D-Glyceraldehyde 3-phosphate + Acetaldehyde (R01066, EC 4.1.2.4). Catalysed by deoxyribose-phosphate aldolase: deoC (CVCAS_1349).
- Deoxyribose <=> 2-Deoxy-D-ribose 5-phosphate. 2-Deoxy-D-ribose 5-phosphate + ADP <=> Deoxyribose + ATP (R02750, EC 2.7.1.15). Catalysed by ribokinase: rbsK.

Modules complete in this genome:
- Glucuronate degradation, glucuronate => pyruvate + glyceraldehyde-3P (M00061)
- PRPP biosynthesis, ribose-5P => PRPP (M00005)
- Pentose phosphate pathway, oxidative phase, glucose-6P => ribulose-5P (M00006)
